1476973.0 (lanl/friendlyNets): Purine metabolism
Organism: Peptostreptococcaceae bacterium VA2
65 reactions and 45 genes.
The model file names no subsystems; reactions are grouped by the subsystem or pathway that their identifiers have in BiGG, VMH, KEGG or MetaCyc, so a group may be only a fragment of its pathway.

1. guanosine-3',5'-bis(diphosphate) 3'-diphosphohydrolase (rxn00242_c0), EC 3.1.7.2
   Guanosine 3',5'-bis(diphosphate) + H2O => GDP + PPi  (cytosol)
   Genes: MCT4583700.1 or MCT4583720.1

2. ATP:AMP phosphotransferase (rxn00097_c0), EC 2.7.4.3
   ATP + AMP + H+ <=> 2 ADP  (cytosol)
   Genes: MCT4584166.1

3. 2'-Deoxyguanosine 5'-triphosphate:oxydized-thioredoxin 2'-oxidoreductase (rxn05234_c0), EC 1.17.4.2
   GTP + trdrd => H2O + dGTP + trdox  (cytosol)
   Genes: MCT4585817.1

4. dGTP:pyruvate 2-O-phosphotransferase (rxn01354_c0), EC 2.7.1.40
   dGTP + Pyruvate <=> dGDP + Phosphoenolpyruvate + H+  (cytosol)
   Genes: MCT4583523.1

5. dATP:pyruvate 2-O-phosphotransferase (rxn00840_c0), EC 2.7.1.40
   Pyruvate + dATP <=> Phosphoenolpyruvate + H+ + dADP  (cytosol)
   Genes: MCT4583523.1

6. ATP:dAMP phosphotransferase (rxn01127_c0), EC 2.7.4.11, 2.7.4.3
   dAMP + ATP + H+ <=> ADP + dADP  (cytosol)
   Genes: MCT4584166.1

7. ATP:dADP phosphotransferase (rxn00839_c0), EC 2.7.4.6
   ATP + dADP <=> ADP + dATP  (cytosol)
   Genes: MCT4585404.1

8. ATP:(d)GMP phosphotransferase (rxn01509_c0), EC 2.7.4.12, 2.7.4.8
   ATP + H+ + dGMP <=> ADP + dGDP  (cytosol)
   Genes: MCT4584877.1

9. ATP:dGDP phosphotransferase (rxn01353_c0), EC 2.7.4.6
   ATP + dGDP <=> ADP + dGTP  (cytosol)
   Genes: MCT4585404.1

10. dGTP triphosphohydrolase (rxn01352_c0), EC 3.1.5.1
   H2O + dGTP <=> Deoxyguanosine + Triphosphate  (cytosol)
   Genes: MCT4586152.1

11. Deoxyguanosine:orthophosphate ribosyltransferase (rxn01446_c0), EC 2.4.2.1, 2.4.2.4
   Phosphate + Deoxyguanosine <=> Guanine + deoxyribose-1-phosphate  (cytosol)
   Genes: MCT4585080.1 or MCT4585081.1

12. guanosine:phosphate alpha-D-ribosyltransferase (rxn01548_c0), EC 2.4.2.1, 2.4.2.15
   Phosphate + Guanosine <=> Guanine + Ribose 1-phosphate  (cytosol)
   Genes: MCT4585080.1 or MCT4585081.1

13. GMP:diphosphate 5-phospho-alpha-D-ribosyltransferase (rxn00915_c0), EC 2.4.2.22, 2.4.2.7, 2.4.2.8
   PRPP + Guanine => PPi + H+ + GMP  (cytosol)
   Genes: MCT4583957.1 or MCT4583480.1

14. Guanosine 5'-monophosphate phosphohydrolase (rxn00913_c0), EC 3.1.3.5
   GMP + H2O => Guanosine + Phosphate  (cytosol)
   Genes: MCT4584392.1 or MCT4585767.1 or MCT4585782.1 or MCT4585150.1

15. ATP:GMP phosphotransferase (rxn00239_c0), EC 2.7.4.8
   ATP + H+ + GMP <=> ADP + GDP  (cytosol)
   Genes: MCT4584877.1

16. Guanine aminohydrolase (rxn01225_c0), EC 3.5.4.3
   H2O + H+ + Guanine => NH3 + XAN  (cytosol)
   Genes: MCT4584925.1

17. hypoxanthine:NAD+ oxidoreductase (rxn01297_c0), EC 1.17.1.4
   NAD + H2O + HYXN <=> NADH + XAN + H+  (cytosol)
   Genes: MCT4584671.1 or MCT4584671.1

18. xanthine:NAD+ oxidoreductase (rxn01522_c0), EC 1.1.1.204, 1.17.1.4
   H2O + NAD + XAN => Urate + NADH + H+  (cytosol)
   Genes: MCT4584671.1 and MCT4584671.1

19. Xanthosine:orthophosphate ribosyltransferase (rxn01649_c0), EC 2.4.2.-, 2.4.2.1
   Phosphate + Xanthosine <=> XAN + Ribose 1-phosphate  (cytosol)
   Genes: MCT4585080.1 or MCT4585081.1

20. inosine:phosphate alpha-D-ribosyltransferase (rxn01358_c0), EC 2.4.2.1, 2.4.2.15
   Phosphate + Inosine <=> Ribose 1-phosphate + HYXN  (cytosol)
   Genes: MCT4585080.1 or MCT4585081.1

21. IMP:diphosphate phospho-D-ribosyltransferase (rxn00836_c0), EC 2.4.2.8
   PRPP + HYXN => IMP + PPi + H+  (cytosol)
   Genes: MCT4583957.1 or MCT4583480.1

22. IMP:L-aspartate ligase (GDP-forming) (rxn00838_c0), EC 6.3.4.4
   GTP + L-Aspartate + IMP => Phosphate + GDP + 2 H+ + Adenylosuccinate  (cytosol)
   Genes: MCT4584770.1

23. N6-(1,2-dicarboxyethyl)AMP AMP-lyase (fumarate-forming) (rxn00800_c0), EC 4.3.2.2
   Adenylosuccinate <=> AMP + Fumarate  (cytosol)
   Genes: MCT4584548.1 or MCT4584548.1

24. 1-(5'-Phosphoribosyl)-5-amino-4-(N-succinocarboxamide)-imidazole AMP-lyase (rxn03136_c0), EC 4.3.2.2
   SAICAR <=> H+ + Fumarate + AICAR  (cytosol)
   Genes: MCT4584548.1

25. 1-(5'-Phosphoribosyl)-5-amino-4-imidazolecarboxamide:pyrophosphate phosphoribosyltransferase (rxn03039_c0), EC 2.4.2.7
   AICAR + PPi + H+ <=> 5-Amino-4-imidazolecarboxyamide + PRPP  (cytosol)
   Genes: MCT4583701.1

26. AMP:diphosphate phospho-D-ribosyltransferase (rxn00139_c0), EC 2.4.2.7, 2.4.2.8
   PRPP + Adenine => PPi + AMP + H+  (cytosol)
   Genes: MCT4583701.1

27. 5-phosphoribosylamine:diphosphate phospho-alpha-D-ribosyltransferase (glutamate-amidating) (rxn00790_c0), EC 2.4.2.14
   H2O + L-Glutamine + PRPP => 5-Phosphoribosylamine + PPi + L-Glutamate + H+  (cytosol)
   Genes: MCT4583882.1 or MCT4585656.1

28. 5-Phospho-D-ribosylamine:glycine ligase (ADP-forming) (rxn02895_c0), EC 6.3.4.13
   ATP + Glycine + 5-Phosphoribosylamine => ADP + Phosphate + H+ + GAR  (cytosol)
   Genes: MCT4583878.1

29. 10-Formyltetrahydrofolate:5'-phosphoribosylglycinamide formyltransferase (rxn03004_c0), EC 2.1.2.2
   10-Formyltetrahydrofolate + GAR <=> H+ + Tetrahydrofolate + N-Formyl-GAR  (cytosol)
   Genes: MCT4583880.1

30. 10-Formyltetrahydrofolate:5'-phosphoribosyl-5-amino-4-imidazolecarboxamide formyltransferase (rxn03137_c0), EC 2.1.2.3
   10-Formyltetrahydrofolate + AICAR <=> Tetrahydrofolate + FAICAR  (cytosol)
   Genes: MCT4583879.1

31. IMP 1,2-hydrolase (decyclizing) (rxn00832_c0), EC 2.1.2.3, 3.5.4.10
   H2O + IMP <=> FAICAR  (cytosol)
   Genes: MCT4583879.1

32. 5'-Phosphoribosylformylglycinamide:L-glutamine amido-ligase (ADP-forming) (rxn03084_c0), EC 6.3.5.3
   H2O + ATP + L-Glutamine + N-Formyl-GAR => ADP + Phosphate + L-Glutamate + H+ + 5'-Phosphoribosylformylglycinamidine  (cytosol)
   Genes: MCT4583877.1 and MCT4583877.1

33. 2-(Formamido)-N1-(5-phosphoribosyl)acetamidine cyclo-ligase (ADP-forming) (rxn02937_c0), EC 6.3.3.1
   5'-Phosphoribosylformylglycinamidine + ATP => AIR + ADP + Phosphate + H+  (cytosol)
   Genes: MCT4583881.1

34. Inosine 5'-monophosphate phosphohydrolase (rxn00831_c0), EC 3.1.3.5, 3.1.3.99
   H2O + IMP => Phosphate + Inosine  (cytosol)
   Genes: MCT4585150.1 or MCT4585767.1 or MCT4585782.1 or MCT4584392.1

35. IMP:NAD+ oxidoreductase (rxn00834_c0), EC 1.1.1.205
   H2O + NAD + IMP <=> NADH + H+ + XMP  (cytosol)
   Genes: MCT4583893.1

36. Xanthosine-5'-phosphate:L-glutamine amido-ligase (AMP-forming) (rxn00917_c0), EC 6.3.5.2
   L-Glutamine + XMP + H2O + ATP => PPi + AMP + L-Glutamate + 3 H+ + GMP  (cytosol)
   Genes: MCT4583892.1 or MCT4583892.1

37. Xanthosine 5'-phosphate phosphohydrolase (rxn01961_c0), EC 3.1.3.5
   H2O + XMP => Xanthosine + Phosphate  (cytosol)
   Genes: MCT4584392.1 or MCT4585767.1 or MCT4585782.1 or MCT4585150.1

38. Deoxyinosine:orthophosphate ribosyltransferase (rxn01985_c0), EC 2.4.2.1, 2.4.2.4
   Phosphate + Deoxyinosine <=> HYXN + deoxyribose-1-phosphate  (cytosol)
   Genes: MCT4585080.1 or MCT4585081.1

39. Deoxyadenosine:orthophosphate ribosyltransferase (rxn01859_c0), EC 2.4.2.1
   Phosphate + Deoxyadenosine <=> Adenine + deoxyribose-1-phosphate  (cytosol)
   Genes: MCT4585080.1 or MCT4585081.1

40. Adenine aminohydrolase (rxn00926_c0), EC 3.5.4.2
   H2O + H+ + Adenine => NH3 + HYXN  (cytosol)
   Genes: MCT4585554.1

41. Adenosine:phosphate alpha-D-ribosyltransferase (rxn01138_c0), EC 2.4.2.1
   Phosphate + Adenosine <=> Adenine + Ribose 1-phosphate  (cytosol)
   Genes: MCT4585080.1 or MCT4585081.1

42. 2'-Deoxyguanosine 5'-triphosphate diphosphohydrolase (rxn01351_c0), EC 3.6.1.-, 3.6.1.19
   H2O + dGTP => PPi + 2 H+ + dGMP  (cytosol)
   Genes: MCT4584397.1

43. 2'-Deoxyguanosine 5'-monophosphate phosphohydrolase (rxn01445_c0), EC 3.1.3.5
   dGMP + H2O => Deoxyguanosine + Phosphate  (cytosol)
   Genes: MCT4584392.1 or MCT4585767.1 or MCT4585782.1 or MCT4585150.1

44. ATP:GDP phosphotransferase (rxn00237_c0), EC 2.7.4.6
   ATP + GDP <=> ADP + GTP  (cytosol)
   Genes: MCT4585404.1

45. Adenosine 5'-monophosphate phosphohydrolase (rxn00132_c0), EC 3.1.3.5
   H2O + AMP => Phosphate + Adenosine  (cytosol)
   Genes: MCT4585767.1 or MCT4585782.1 or MCT4585150.1

46. Adenosine aminohydrolase (rxn01137_c0), EC 3.5.4.4
   H2O + H+ + Adenosine => NH3 + Inosine  (cytosol)
   Genes: MCT4583351.1

47. P1,P4-bis(5'-adenosyl)-tetraphosphate adenylohydrolase (rxn00133_c0), EC 3.6.1.17, 3.6.1.61
   AppppA + H2O <=> ATP + AMP + H+  (cytosol)
   Genes: MCT4583532.1

48. 5-carboxyamino-1-(5-phospho-D-ribosyl)imidazole carboxymutase (rxn05115_c0), EC 5.4.99.18
   5-phosphoribosyl-5-carboxyaminoimidazole <=> 5'-Phosphoribosyl-4-carboxy-5-aminoimidazole  (cytosol)
   Genes: MCT4583884.1

49. 1-(5-Phosphoribosyl)-5-amino-4-carboxyimidazole:L-aspartate ligase (ADP-forming) (rxn03147_c0), EC 6.3.2.6
   5'-Phosphoribosyl-4-carboxy-5-aminoimidazole + ATP + L-Aspartate => SAICAR + ADP + Phosphate + H+  (cytosol)
   Genes: MCT4583883.1

50. ATP:IDP phosphotransferase (rxn00515_c0), EC 2.7.4.6
   ATP + IDP <=> ADP + ITP  (cytosol)
   Genes: MCT4585404.1

51. ADPribose ribophosphohydrolase (rxn00775_c0), EC 3.6.1.-, 3.6.1.13, 3.6.1.21
   ADPribose + H2O => AMP + 2 H+ + ribose-5-phosphate  (cytosol)
   Genes: MCT4585077.1

52. GTP:pyruvate 2-O-phosphotransferase (rxn00304_c0), EC 2.7.1.40
   Pyruvate + GTP => GDP + Phosphoenolpyruvate + H+  (cytosol)
   Genes: MCT4583523.1

53. ATP:GTP 3'-diphosphotransferase (rxn00303_c0), EC 2.7.6.5
   ATP + GTP => Guanosine 5'-triphosphate,3'-diphosphate + AMP + 2 H+  (cytosol)
   Genes: MCT4583700.1 or MCT4583720.1 or MCT4584894.1 or MCT4585879.1

54. ATP diphosphate-lyase (cyclizing; 3',5'-cyclic-AMP-forming) (rxn00065_c0), EC 4.6.1.1
   ATP => cAMP + PPi + H+  (cytosol)
   Genes: MCT4585333.1

55. 2',3'-Cyclic AMP 3'-nucleotidohydrolase (rxn02521_c0), EC 3.1.4.16
   2',3'-Cyclic AMP + H2O => 3'-AMP + H+  (cytosol)
   Genes: MCT4583969.1

56. 2',3'-Cyclic GMP 3'-nucleotidohydrolase (rxn03483_c0), EC 3.1.4.16
   2',3'-Cyclic GMP + H2O => Gp + H+  (cytosol)
   Genes: MCT4583969.1

57. GTP phosphohydrolase (vesicle-releasing) (rxn00241_c0), EC 3.6.1.15, 3.6.1.5, 3.6.5.1
   H2O + GTP => Phosphate + GDP + H+  (cytosol)
   Genes: MCT4584888.1

58. 2'-Deoxyadenosine 5'-monophosphate phosphohydrolase (rxn01507_c0), EC 3.1.3.5
   H2O + dAMP => Phosphate + Deoxyadenosine  (cytosol)
   Genes: MCT4584392.1 or MCT4585767.1 or MCT4585782.1 or MCT4585150.1

59. Deoxyadenosine aminohydrolase (rxn01858_c0), EC 3.5.4.4
   H2O + H+ + Deoxyadenosine => NH3 + Deoxyinosine  (cytosol)
   Genes: MCT4583351.1

60. GTP diphosphohydrolase (diphosphate-forming) (rxn00301_c0), EC 3.6.1.19, 3.6.1.8
   H2O + GTP => PPi + 2 H+ + GMP  (cytosol)
   Genes: MCT4584397.1

61. 2'-Deoxyguanosine 5'-diphosphate:oxidized-thioredoxin 2'-oxidoreductase (rxn05233_c0), EC 1.17.4.1
   GDP + trdrd => H2O + dGDP + trdox  (cytosol)
   Genes: MCT4586175.1 or MCT4585222.1

62. ATP:carbamate phosphotransferase (rxn00114_c0), EC 2.7.2.2
   ATP + CO2 + NH3 <=> ADP + 2 H+ + Carbamoylphosphate  (cytosol)
   Genes: MCT4585294.1

63. ATP diphosphohydrolase (diphosphate-forming) (rxn00063_c0), EC 3.6.1.8
   H2O + ATP => PPi + AMP + 2 H+  (cytosol)
   Genes: MCT4584397.1

64. 2'-Deoxyadenosine 5'-triphosphate:oxydized-thioredoxin 2'-oxidoreductase (rxn05232_c0), EC 1.17.4.2
   ATP + trdrd => H2O + dATP + trdox  (cytosol)
   Genes: MCT4585817.1

65. rxn04457 (rxn04457_c0)
   5-Hydroxy-2-oxo-4-ureido-2,5-dihydro-1H-imidazole-5-carboxylate => (R)-Allantoin + CO2  (cytosol)